One subsystem of P1_A2 (Mvgnu/glyclact), a genome-scale metabolic model of an organism or community that the file does not name: 26 reactions and 28 genes.
The model file names no subsystems; reactions are grouped by the subsystem or pathway that their identifiers have in BiGG, VMH, KEGG or MetaCyc, so a group may be only a fragment of its pathway.

1. O acetylhomoserine  thiol  lyase, EC 2.5.1.49
   O Acetyl L homoserine + Hydrogen sulfide -> Acetate + H+ + L-Homocysteine  (cytosol)
   Genes: AJJDEDNH_00153
   Rhea 27822, 27823; KEGG R01287; MetaNetX MNXR95631

2. Metb1 (rev), EC 2.5.1.48
   O Acetyl L homoserine + L-Cysteine <-> Acetate + L-Cystathionine + H+  (cytosol)
   Genes: AJJDEDNH_00153
   Rhea 30931, 30932; KEGG R03217; MetaNetX MNXR95637

3. Cystathionine g lyase, EC 4.4.1.1
   L-Cystathionine + H2O -> 2-Oxobutanoate + L-Cysteine + Ammonium  (cytosol)
   Genes: AJJDEDNH_00153
   Rhea 14005, 14006; KEGG R01001; MetaNetX MNXR97012

4. O-succinylhomoserine lyase (L-cysteine), EC 2.5.1.48
   L-Cysteine + O-Succinyl-L-homoserine -> L-Cystathionine + H+ + Succinate  (cytosol)
   Genes: AJJDEDNH_00153 or AJJDEDNH_04189
   Rhea 20397, 20398; KEGG R03260; MetaNetX MNXR104380

5. Cystathionine b-lyase, EC 4.4.1.8
   L-Cystathionine + H2O -> L-Homocysteine + Ammonium + Pyruvate  (cytosol)
   Genes: AJJDEDNH_02582 or AJJDEDNH_02934 or AJJDEDNH_03259
   Rhea 13965, 13966; KEGG R01286; MetaNetX MNXR96469

6. Homocysteine S-methyltransferase, EC 2.1.1.10
   S-Adenosyl-L-methionine + L-Homocysteine -> S-Adenosyl-L-homocysteine + H+ + L-Methionine  (cytosol)
   Genes: AJJDEDNH_01048 or AJJDEDNH_01711
   Rhea 21820, 21821; KEGG R00650; MetaNetX MNXR100577

7. S-adenosylhomocysteine nucleosidase, EC 3.2.2.9
   S-Adenosyl-L-homocysteine + H2O -> Adenine + S-Ribosyl-L-homocysteine  (cytosol)
   Genes: AJJDEDNH_01787 or AJJDEDNH_01788
   Rhea 17805, 17806; KEGG R00194; MetaNetX MNXR95625

8. S-ribosylhomocysteine cleavage enzyme, EC 4.4.1.21
   S-Ribosyl-L-homocysteine -> 4,5-dihydroxy-2,3-pentanedione + L-Homocysteine  (cytosol)
   Genes: AJJDEDNH_03315
   Rhea 17753, 17754; KEGG R01291; MetaNetX MNXR104026

9. Autoinducer-2 kinase
   ATP + 4,5-dihydroxy-2,3-pentanedione -> ADP + (4S)-4-hydroxy-5-phosphonooxypentane-2,3-dione + H+  (cytosol)
   Genes: AJJDEDNH_04468

10. Phospho-AI-2 isomerase
   (4S)-4-hydroxy-5-phosphonooxypentane-2,3-dione -> 3-hydroxy-5-phosphonooxypentane-2,4-dione  (cytosol)
   Genes: AJJDEDNH_04475

11. 3-hydroxy-2,4-pentadione 5-phosphate thiolase
   CoA + 3-hydroxy-5-phosphonooxypentane-2,4-dione -> Acetyl-CoA + Dihydroxyacetone phosphate  (cytosol)
   Genes: AJJDEDNH_04474

12. 4,5-dihydroxy-2,3-pentanedione cyclization (spontaneous)
   4,5-dihydroxy-2,3-pentanedione -> (2R,4S)-2-methyl-2,4-dihydroxydihydrofuran-3-one  (cytosol)
   Genes: none (spontaneous)
   Rhea 35155, 35156; MetaNetX MNXR97442

13. (2R,4S)-2-methyl-2,3,3,4-tetrahydroxytetrahydrofuran synthesis (spontaneous)
   H2O + (2R,4S)-2-methyl-2,4-dihydroxydihydrofuran-3-one -> (2R,4S)-2-methyl-2,3,3,4-tetrahydroxytetrahydrofuran  (cytosol)
   Genes: none (spontaneous)
   Rhea 35159, 35160; MetaNetX MNXR101756

14. Homocysteine Methyltransferase, EC 2.1.1.10
   L-Homocysteine + S-Methyl-L-methionine -> H+ + 2 L-Methionine  (cytosol)
   Genes: AJJDEDNH_01048
   Rhea 26337, 26338; KEGG R11063; MetaNetX MNXR100578

15. Methionine transaminase, EC 2.6.1.5, 2.6.1.57
   4-Methylthio-2-oxobutanoate + L-Glutamate <-> 2-Oxoglutarate + H+ + L-Methionine  (cytosol)
   Genes: AJJDEDNH_04380
   Rhea 25796, 25797; KEGG R07396; MetaNetX MNXR95923

16. Methionine adenosyltransferase, EC 2.5.1.6
   ATP + H2O + L-Methionine -> S-Adenosyl-L-methionine + Phosphate + Diphosphate  (cytosol)
   Genes: AJJDEDNH_04042
   Rhea 21080, 21081; KEGG R00177; MetaNetX MNXR101407

17. Cytosine 5 methyltransferase, EC 2.1.1.37
   S-Adenosyl-L-methionine + Cytosine <-> 5-Methylcytosine + S-Adenosyl-L-homocysteine + H+  (cytosol)
   MetaNetX MNXR97062

18. Methionine g lyase, EC 4.4.1.11
   H2O + L-Methionine -> 2-Oxobutanoate + Methanethiol + Ammonium  (cytosol)
   Genes: AJJDEDNH_02071
   Rhea 23800, 23801; KEGG R00654; MetaNetX MNXR101474

19. O acetylhomoserine  thiol  lyase, EC 2.5.1.49
   O Acetyl L homoserine + Methanethiol -> Acetate + H+ + L-Methionine  (cytosol)
   Rhea 10048, 10049; KEGG R00651; MetaNetX MNXR95634

20. Methionine synthase, EC 2.1.1.13
   5-Methyltetrahydrofolate + L-Homocysteine -> H+ + L-Methionine + 5,6,7,8-Tetrahydrofolate  (cytosol)
   Genes: AJJDEDNH_00083 or AJJDEDNH_04418 or AJJDEDNH_04583
   Rhea 11172, 11173; KEGG R00946; MetaNetX MNXR101481

21. O-succinylhomoserine lyase (H2S), EC 2.5.1.-, 2.5.1.48
   Hydrogen sulfide + O-Succinyl-L-homoserine <-> H+ + L-Homocysteine + Succinate  (cytosol)
   Genes: AJJDEDNH_00153
   Rhea 27826, 27827; KEGG R01288; MetaNetX MNXR104382

22. Acireductone dioxygenase, EC 1.13.11.54
   1,2-Dihydroxy-5-(methylthio)pent-1-en-3-one + O2 -> 4-Methylthio-2-oxobutanoate + Formate + H+  (cytosol)
   Rhea 24504, 24505; KEGG R07364; MetaNetX MNXR95227

23. Homoserine O-succinyltransferase, EC 2.3.1.46
   L-Homoserine + Succinyl-CoA -> CoA + O-Succinyl-L-homoserine  (cytosol)
   Genes: AJJDEDNH_04423
   Rhea 22008, 22009; KEGG R01777; MetaNetX MNXR100741

24. O succinylhomoserine lyase  elimination   reversible, EC 2.5.1.48, 4.2.99.9
   H2O + O-Succinyl-L-homoserine -> 2-Oxobutanoate + H+ + Ammonium + Succinate  (cytosol)
   Genes: AJJDEDNH_00153
   KEGG R00999; MetaNetX MNXR104384

25. L-methionine-S-oxide reductase, EC 1.8.4.13, 1.8.4.14
   L-Methionine Sulfoxide + Reduced thioredoxin -> H2O + L-Methionine + Oxidized thioredoxin  (cytosol)
   Genes: AJJDEDNH_00402 or AJJDEDNH_01203 or (AJJDEDNH_01423 and AJJDEDNH_03993) or (AJJDEDNH_01423 and AJJDEDNH_04540) or (AJJDEDNH_02056 and AJJDEDNH_03993) or (AJJDEDNH_02056 and AJJDEDNH_04540)
   KEGG R02025; MetaNetX MNXR101484

26. L-methionine-R-sulfoxide reductase, EC 1.8.4.14
   L-methionine-R-sulfoxide + Reduced thioredoxin -> H2O + L-Methionine + Oxidized thioredoxin  (cytosol)
   Genes: AJJDEDNH_00402 or AJJDEDNH_01203 or AJJDEDNH_03993 or AJJDEDNH_04540 or (AJJDEDNH_00576 and AJJDEDNH_03993) or (AJJDEDNH_00576 and AJJDEDNH_04540) or (AJJDEDNH_00620 and AJJDEDNH_03993) or (AJJDEDNH_00620 and AJJDEDNH_04540)
   KEGG R07608; MetaNetX MNXR138594

Genes: AJJDEDNH_01787, AJJDEDNH_01788, AJJDEDNH_00153, AJJDEDNH_04468, AJJDEDNH_04380, AJJDEDNH_02582, AJJDEDNH_02934, AJJDEDNH_03259, AJJDEDNH_01048, AJJDEDNH_01711, AJJDEDNH_04423, AJJDEDNH_04042, AJJDEDNH_02071, AJJDEDNH_00083, AJJDEDNH_04418, AJJDEDNH_04583, AJJDEDNH_00402, AJJDEDNH_01203, AJJDEDNH_01423, AJJDEDNH_03993, AJJDEDNH_04540, AJJDEDNH_02056, AJJDEDNH_00576, AJJDEDNH_00620, AJJDEDNH_04475, AJJDEDNH_04474, AJJDEDNH_03315, AJJDEDNH_04189

Subsystem: Methionine Metabolism